One subsystem of 1121364.3 (emmamglass/ProbioticsAndWomensHealth), a genome-scale metabolic model of Corynebacterium massiliense DSM 45435: 8 reactions and 12 genes.
The model file names no subsystems; reactions are grouped by the subsystem or pathway that their identifiers have in BiGG, VMH, KEGG or MetaCyc, so a group may be only a fragment of its pathway.
Gene identifiers with a prefix, such as ccj:UL81_07485, appear to be sequence matches in KEGG and can belong to other species.

1. Acylphosphatase, EC 3.6.1.7
   H2O + Acetylphosphate → Phosphate + Acetate + H+  (cytosol)
   Genes: ccj:UL81_07485

2. Pyruvate:Ubiquinone Oxidoreductase, EC 1.2.5.1
   Ferricytochrome b1 + Pyruvate + H2O ⇌ Ferrocytochrome b1 + CO2 + Acetate + 2 H+  (cytosol)
   Genes: cmin:NCTC10288_00380

3. (S)-Malate:(acceptor) oxidoreductase, EC 1.1.5.4
   FAD + L-Malate ⇌ FADH2 + Oxaloacetate  (cytosol)
   Genes: csp:WM42_2409

4. Glyoxalase Ii, EC 3.1.2.6
   (R)-S-Lactoylglutathione + H2O ⇌ GSH + D-Lactate + H+  (cytosol)
   Genes: crs:FQB35_06630 or lpil:LIP_3211 or ccjz:ccrud_07970 or haxi:HAALTHF_35130n

5. 'malic' enzyme, EC 1.1.1.38, 1.1.1.39
   NAD + L-Malate ⇌ NADH + CO2 + Pyruvate  (cytosol)
   Genes: bsol:FSW04_19880

6. NTP:pyruvate O2-phosphotransferase, EC 2.7.1.40
   NTP + Pyruvate ⇌ NDP + Phosphoenolpyruvate + H+  (cytosol)
   Genes: chn:A605_09135

7. Pyruvate Formate Lyase, EC 2.3.1.54
   CoA + Pyruvate ⇌ Formate + Acetyl-CoA  (cytosol)
   Genes: ccj:UL81_09170 or ccj:UL81_09175

8. Acetyl-CoA hydrolase, EC 3.1.2.1
   H2O + Acetyl-CoA → CoA + Acetate + H+  (cytosol)
   Genes: dat:HRM2_15970

Subsystem: Pyruvate metabolism